De Novo Triacylglycerol Biosynthesis TG(15:0/14:1(9Z)/22:2(13Z,16Z)) (SMP0132350, PW134018)

Organism: Mus musculus
Category: Metabolite Pathway / Metabolic
Propagated by homology from PW017993

Description
A triglyceride (TG, triacylglycerol, TAG, or triacylglyceride) is an ester derived from glycerol and three fatty acids. Triglycerides are the main constituents of body fat in humans and other animals, as well as vegetable fat. They are also present in the blood to enable the bidirectional transference of adipose fat and blood glucose from the liver, and are a major component of human skin oils. (Wikipedia) De novo biosynthesis of triglycerides is also known as the phosphatidic acid pathway, and it is mainly associated with the liver and adipose tissue. All membrane-localized enzymes are coloured dark green in the image. First, dihydroxyacetone phosphate (or glycerone phosphate) from glycolysis is used by the cytosolic enzyme glycerol-3-phosphate dehydrogenase [NAD(+)] to synthesize sn-glycerol 3-phosphate. Second, the mitochondrial outer membrane enzyme glycerol-3-phosphate acyltransferase esterifies an acyl-group to the sn-1 position of sn-glycerol 3-phosphate to form 1-acyl-sn-glycerol 3-phosphate (lysophosphatidic acid or LPA). The next three steps are localized to the endoplasmic reticulum membrane. The enzyme 1-acyl-sn-glycerol-3-phosphate acyltransferase converts LPA into phosphatidic acid (1,2-diacyl-sn-glycerol 3-phosphate) by esterifying an acyl-group to the sn-2 position of the glycerol backbone. Next, magnesium-dependent phosphatidate phosphatase catalyzes the conversion of phosphatidic acid into diacylglycerol. Last, the enzyme diacylglycerol O-acyltransferase synthesizes triacylglycerol from diacylglycerol and a fatty acyl-CoA.

Proteins
Glycerol-3-phosphate dehydrogenase [NAD(+)], cytoplasmic (Gpd1, P13707)

Metabolites
Coenzyme A; DG(15:0/14:1(9Z)/0:0); Dihydroxyacetone phosphate; Docosadienoyl-CoA; Glycerol 3-phosphate; Hydrogen Ion; LysoPA(15:0/0:0); Myristoleoyl-CoA; NAD; NADH; PA(15:0/14:1(9Z)); Pentadecanoyl-CoA; Phosphate; TG(15:0/14:1(9Z)/22:2(13Z,16Z)); Water

Reactions among these elements
1. Dihydroxyacetone phosphate + NADH => Glycerol 3-phosphate + NAD; catalyst: Glycerol-3-phosphate dehydrogenase [NAD(+)], cytoplasmic (Gpd1)
2. Pentadecanoyl-CoA + Glycerol 3-phosphate => Coenzyme A + LysoPA(15:0/0:0); catalyst: Glycerol-3-phosphate acyltransferase (Gpam), glycerol-3-phosphate acyltransferase
3. LysoPA(15:0/0:0) + Myristoleoyl-CoA => Coenzyme A + PA(15:0/14:1(9Z)); catalyst: 1-Acyl-sn-glycerol-3-phosphate acyltransferase
4. PA(15:0/14:1(9Z)) + Water => DG(15:0/14:1(9Z)/0:0) + Phosphate; catalyst: Phosphatidate phosphatase
5. DG(15:0/14:1(9Z)/0:0) + Docosadienoyl-CoA => TG(15:0/14:1(9Z)/22:2(13Z,16Z)) + Coenzyme A; catalyst: Diacylglycerol O-acyltransferase

References
PMID 3027100, PMID 3755721, PMID 3015943, PMID 1721057, PMID 16682971, PMID 16141072, PMID 9299423, PMID 14656967, PMID 15367102, PMID 11792863, PMID 11138012, PMID 9789033